Vitamin B12 metabolism in Escherichia coli P0301867 4
Subsystem of AGORA2 Escherichia coli P0301867 4, a genome-scale metabolic model of Escherichia coli P0301867 4, version 2.01. It holds 20 reactions and 11 genes.

reaction | equation | compartment | EC | gene rule | PMID
ADCPS1: adenosylcobinamide-phosphate synthase | adenosyl-cobyric acid + 1-Aminopropan-2-ol + ATP => Adenosyl cobinamide + ADP + proton + hydrogenphosphate | cytosol | 6.3.1.10 | 1116068.3.1608.peg | -
ADOCBIK: Adenosyl cobinamide kinase | Adenosyl cobinamide + ATP => Adenosyl cobinamide phosphate + ADP + proton | cytosol | 2.7.1.156 | ECP03018674_RS12820 | -
ACBIPGT: Adenosyl cobinamide phosphate guanyltransferase | Adenosyl cobinamide phosphate + GTP + proton => Adenosine-GDP-cobinamide + Diphosphate | cytosol | 2.7.1.156 | 1116068.3.2509_35.peg | -
ADOCBLS: Adenosylcobalamin 5-phosphate synthase | Adenosine-GDP-cobinamide + N1-(alpha-D-ribosyl)-5,6-dimethylbenzimidazole => Adenosylcobalamin + GMP + proton | cytosol | 3.1.3.73 | 1116068.3.2508_37.peg | -
CBLAT: cob(I)alamin adenosyltransferase | ATP + Cob(I)alamin + proton <=> Adenosylcobalamin + triphosphate(5-) | cytosol | 2.5.1.17 | - | -
CBIAT: Cobinamide adenyltransferase | ATP + Cobinamide + proton <=> Adenosyl cobinamide + triphosphate(5-) | cytosol | 2.5.1.17 | ECP03018674_RS09135 | -
ADOCBIK2: Adenosyl cobinamide kinase (GTP) | Adenosyl cobinamide + GTP => Adenosyl cobinamide phosphate + GDP + proton | cytosol | 2.7.1.156 | ECP03018674_RS12820 | -
ADCPS2: adenosylcobinamide-phosphate synthase | adenosyl-cobyric acid + D-1-Aminopropan-2-ol O-phosphate + ATP => Adenosyl cobinamide phosphate + ADP + proton + hydrogenphosphate | cytosol | 6.3.1.10 | 1116068.3.1608.peg | -
CPC4MT: precorrin-4 C11-methyltransferase | S-Adenosyl-L-methionine + cobalt-precorrin 4 => S-Adenosyl-L-homocysteine + cobalt-precorrin 5 + proton | cytosol | 2.1.1.133 | - | -
P1CM: S adenosyl L methionine precorrin 1 C methyltransferase | S-Adenosyl-L-methionine + Precorrin 1 <=> S-Adenosyl-L-homocysteine + dihydrosirohydrochlorin | cytosol | - | ECP03018674_RS20255 | -
UPP3MT3: S adenosyl L methionine uroporphyrinogen III C methyltransferase | S-Adenosyl-L-methionine + Uroporphyrinogen III <=> S-Adenosyl-L-homocysteine + proton + Precorrin 1 | cytosol | - | ECP03018674_RS20255 | -
SHCHD2: sirohydrochlorin dehydrogenase (NAD) | dihydrosirohydrochlorin + Nicotinamide adenine dinucleotide => proton + Nicotinamide adenine dinucleotide - reduced + sirohydrochlorin | cytosol | 1.3.1.76, 2.1.1.107 | 1116068.3.3997_1.peg or 1116068.3.3997_1.peg | -
SHCHF: sirohydrochlorin ferrochelatase | Fe2+ + sirohydrochlorin => 3 proton + Siroheme | cytosol | 2.1.1.107, 1.3.1.76, 4.99.1.4 | ECP03018674_RS20255 | -
CPC5MT: precorrin-5 C1-methyltransferase | S-Adenosyl-L-methionine + cobalt-precorrin 5 + Water => Acetaldehyde + S-Adenosyl-L-homocysteine + cobalt-precorrin 6 + proton | cytosol | 2.1.1.- | - | -
CPPPGO2: Oxygen Independent coproporphyrinogen-III oxidase | 2 S-Adenosyl-L-methionine + Coproporphyrinogen III => 2 Carbon dioxide + 2 5-Deoxyadenosine + 2 L-methionine + Protoporphyrinogen IX | cytosol | 1.3.99.22 | ECP03018674_RS23090 | -
PPPGO3: protoporphyrinogen oxidase (anaerobic) | 3 Fumarate + Protoporphyrinogen IX => Protoporphyrin + 3 Succinate | cytosol | 1.3.3.4 | ECP03018674_RS23015 | -
CYRDAR: cob(II)yrinic acid a,c-diamide reductase | 2 Cob(II)yrinate a,c diamide + Nicotinamide adenine dinucleotide - reduced => 2 Cob(I)yrinate a,c diamide + proton + Nicotinamide adenine dinucleotide | cytosol | 1.16.8.1 | - | -
CYRDAAT: cob(I)yrinic acid a,c-diamide adenosyltransferase | ATP + Cob(I)yrinate a,c diamide + proton => Adenosyl cobyrinate diamide + triphosphate(5-) | cytosol | 2.5.1.17 | 1116068.3.1790_31.peg | -
LTHRK: L threonine kinase | ATP + L-threonine => ADP + proton + L-Threonine O-3-phosphate | cytosol | 2.7.1.177 | - | -
RZ5PP: alpha-ribazole 5-phosphate phosphatase | N1-(5-Phospho-alpha-D-ribosyl)-5,6-dimethylbenzimidazole + Water => hydrogenphosphate + N1-(alpha-D-ribosyl)-5,6-dimethylbenzimidazole | cytosol | 3.1.3.- | ECP03018674_RS05420 | -